AGORA2 Providencia alcalifaciens DSM 30120, a genome-scale metabolic model of Providencia alcalifaciens DSM 30120: subsystems with one or two reactions
Reactions are grouped by the subsystem they have in other AGORA2 strains.

Aminobenzoate degradation
1. 4-Nitrophenyl phosphate phosphohydrolase (4NTPPH2), EC 3.1.3.1, 3.1.3.2, 3.1.3.41
   4-nitrophenyl phosphate(2-) + H2O → H+ + phosphate + 4-Hydroxynitrobenzene, p-Nitrophenol  (cytoplasm)
   Genes: 520999.6.peg.99

Phosphonate and phosphinate metabolism
1. 2 aminoethylphosphonate pyruvate transaminase (AEPPT), EC 2.6.1.37
   (2-Aminoethyl)phosphonate + Pyruvate → L-alanine + Phosphonoacetaldehyde  (cytoplasm)
   Genes: 520999.6.peg.869

Ascorbate and aldarate metabolism
1. L-ascorbate 6-phosphate lactonase (ASCBPL), EC 3.1.1.-
   L-ascorbate-6-phosphate + H2O → 3-keto-L-gulonate-6-phosphate + H+  (cytoplasm)
   Genes: 520999.6.peg.3419
2. 2,5-diketo-D-gluconate reductase (DKGLCNR1), EC 1.1.1.346
   2,5-diketo-D-gluconate + H+ + NADPH → 2-Dehydro-L-gulonate + NADP+  (cytoplasm)
   Genes: 520999.6.peg.807

Cholesterol metabolism
1. Dimethylallyltranstransferase (DMATT), EC 2.5.1.1
   Dimethylallyl diphosphate + Isopentenyl diphosphate → Geranyl diphosphate + Diphosphate  (cytoplasm)
   Genes: 520999.6.peg.207
2. Geranyltranstransferase (GRTT), EC 2.5.1.10
   Geranyl diphosphate + Isopentenyl diphosphate → Farnesyl diphosphate + Diphosphate  (cytoplasm)
   Genes: 520999.6.peg.207

Nucleotide sugar metabolism
1. Glucose-1-Phosphate Thymidylyltransferase (G1PTT), EC 2.7.7.24
   dTTP + D-Glucose 1-phosphate + H+ → dTDP-glucose(2-) + Diphosphate  (cytoplasm)
   Genes: 520999.6.peg.1133 or 520999.6.peg.3322
2. DTDPglucose 4, 6-Dehydratase (TDPGDH), EC 4.2.1.46
   dTDP-glucose(2-) → dTDP-4-dehydro-6-deoxy-alpha-D-glucose(2-) + H2O  (cytoplasm)
   Genes: 520999.6.peg.1134

Galactose metabolism
1. UTP-Glucose-1-Phosphate Uridylyltransferase (GALU), EC 2.7.7.9
   D-Glucose 1-phosphate + H+ + UTP ⇌ Diphosphate + UDPglucose  (cytoplasm)
   Genes: 520999.6.peg.1625
2. UDPglucose 4-Epimerase (UDPG4E), EC 5.1.3.2
   UDPglucose ⇌ UDP-D-galactose(2-)  (cytoplasm)
   Genes: 520999.6.peg.3332

tRNA Charging
1. glutamyl-tRNA reductase (GLUTRR), EC 1.2.1.70
   L-Glutamyl-tRNA(Glu) + H+ + NADPH → L-Glutamate 1-semialdehyde + NADP+ + tRNA (Glu)  (cytoplasm)
   Genes: 520999.6.peg.2802
2. Glutamyl-tRNA synthetase (GLUTRS), EC 6.1.1.17
   ATP + L-glutamate + tRNA (Glu) → AMP + L-Glutamyl-tRNA(Glu) + Diphosphate  (cytoplasm)
   Genes: 520999.6.peg.1486

Miscellaneous
1. Carboxylic Acid Dissociation (H2CO3D), EC 4.2.1.1
   CO2 + H2O ⇌ H+ + Bicarbonate  (cytoplasm)
   Genes: 520999.6.peg.2175 or 520999.6.peg.829

Biosynthesis of siderophore group nonribosomal peptides
1. isochorismatase (ICHORT), EC 3.3.2.1
   H2O + Isochorismate → 2,3-Dihydro-2,3-dihydroxybenzoate + Pyruvate  (cytoplasm)
   Genes: 520999.6.peg.3179

Squalene and cholesterol synthesis
1. Isopentenyl-Diphosphate D-Isomerase (IPDDI), EC 5.3.3.2
   Isopentenyl diphosphate ⇌ Dimethylallyl diphosphate  (cytoplasm)
   Genes: 520999.6.peg.87

Nitrogen metabolism
1. nitric oxide dioxygenase (NODOx), EC 1.14.12.17
   NADH + 2 Nitric oxide + 2 O2 → H+ + NAD+ + 2 Nitrate  (cytoplasm)
   Genes: 520999.6.1534_87.peg
2. nitric oxide dioxygenase (NODOy), EC 1.14.12.17
   NADPH + 2 Nitric oxide + 2 O2 → H+ + NADP+ + 2 Nitrate  (cytoplasm)
   Genes: 520999.6.1534_87.peg

Aminophosphonate metabolism
1. phosphonoacetaldehyde hydrolase (PACTH), EC 3.11.1.1
   H2O + Phosphonoacetaldehyde → Acetaldehyde + phosphate  (cytoplasm)
   Genes: 520999.6.peg.868

Oxidative phosphorylation
1. Inorganic Diphosphatase (PPA), EC 3.6.1.1
   H2O + Diphosphate → H+ + 2 phosphate  (cytoplasm)
   Genes: 520999.6.peg.941

Plant polysaccharide degradation
1. raffinose hydrolyzing enzyme (RAFH), EC 3.2.1.26
   H2O + Raffinose → D-Fructose + Melibiose  (cytoplasm)
   Genes: 520999.6.peg.1418

Lipoate metabolism
1. RE1944 (RE1944C), EC 2.3.1.65
   ATP + Lipoate ⇌ lipoyl-AMP(1-) + Diphosphate  (cytoplasm)
   Genes: 520999.6.peg.2310

Selenoamino acid metabolism
1. Selenophosphate Synthase (SELNPS), EC 2.7.9.3
   ATP + H2O + Selenide → AMP + phosphate + Selenophosphate  (cytoplasm)
   Genes: 520999.6.peg.1633